MegaModel for ASV00136;seqs=217325;samples=295 from 1 members (ModelSEED/MicrobiomeNotebooks): Transport, extracellular
Organism: an organism or community that the file does not name
63 reactions and 23 genes.
The model file names no subsystems; reactions are grouped by the subsystem or pathway that their identifiers have in BiGG, VMH, KEGG or MetaCyc, so a group may be only a fragment of its pathway.

1. 2-methylbutyrate transport via proton symport
   2-methylbutyrate [extracellular space] + H+ [extracellular space] <-> 2-methylbutyrate [cytosol] + H+ [cytosol]

2. 4-Hydroxybenzoate transport via proton symport
   4-hydroxybenzoate [extracellular space] + H+ [extracellular space] <-> 4-hydroxybenzoate [cytosol] + H+ [cytosol]
   MetaNetX MNXR5264

3. Acetaldehyde Reversible Transport
   Acetaldehyde [extracellular space] <-> Acetaldehyde [cytosol]
   MetaNetX MNXR95212

4. acetate transporter
   Acetate [extracellular space] <-> Acetate [cytosol]

5. L-alanyl-L-aspartate transport via ABC system
   L-alanyl-L-aspartate [extracellular space] + ATP [cytosol] + H2O [cytosol] -> ADP [cytosol] + L-alanyl-L-aspartate [cytosol] + H+ [cytosol] + phosphate [cytosol]
   Genes: RBATCC27255_RS04485
   MetaNetX MNXR66728

6. L-alanyl-L-glutamine transport via ABC system
   L-alanyl-L-glutamine [extracellular space] + ATP [cytosol] + H2O [cytosol] -> ADP [cytosol] + L-alanyl-L-glutamine [cytosol] + H+ [cytosol] + phosphate [cytosol]
   Genes: RBATCC27255_RS04485
   MetaNetX MNXR66733

7. L-alanyl-L-glutamate transport via ABC system
   L-alanyl-L-glutamate [extracellular space] + ATP [cytosol] + H2O [cytosol] -> ADP [cytosol] + L-alanyl-L-glutamate [cytosol] + H+ [cytosol] + phosphate [cytosol]
   Genes: RBATCC27255_RS04485
   MetaNetX MNXR27782

8. L-alanylglycine transport via ABC system
   L-alanylglycine [extracellular space] + ATP [cytosol] + H2O [cytosol] -> ADP [cytosol] + L-alanylglycine [cytosol] + H+ [cytosol] + phosphate [cytosol]
   Genes: RBATCC27255_RS04485
   MetaNetX MNXR66734

9. L-alanyl-L-histidine transport via ABC system
   L-alanyl-L-histidine [extracellular space] + ATP [cytosol] + H2O [cytosol] -> ADP [cytosol] + L-alanyl-L-histidine [cytosol] + H+ [cytosol] + phosphate [cytosol]
   Genes: RBATCC27255_RS04485
   MetaNetX MNXR66735

10. L-alanyl-L-leucine transport via ABC system
   L-alanyl-L-leucine [extracellular space] + ATP [cytosol] + H2O [cytosol] -> ADP [cytosol] + L-alanyl-L-leucine [cytosol] + H+ [cytosol] + phosphate [cytosol]
   Genes: RBATCC27255_RS04485
   MetaNetX MNXR66736

11. L-alanyl-L-threonine transport via ABC system
   L-alanyl-L-threonine [extracellular space] + ATP [cytosol] + H2O [cytosol] -> ADP [cytosol] + L-alanyl-L-threonine [cytosol] + H+ [cytosol] + phosphate [cytosol]
   Genes: RBATCC27255_RS04485
   MetaNetX MNXR79909

12. L-Alanine Reversible Transport via Proton Symport
   L-alanine [extracellular space] + H+ [extracellular space] <-> L-alanine [cytosol] + H+ [cytosol]
   MetaNetX MNXR95704

13. Biotin transport via ABC system
   Biotin [extracellular space] + ATP [cytosol] + H2O [cytosol] -> Biotin [cytosol] + ADP [cytosol] + H+ [cytosol] + phosphate [cytosol]
   Genes: RBATCC27255_RS05555
   MetaNetX MNXR27598

14. Calcium transport via proton antiport, irreversible
   calcium(2+) [extracellular space] + H+ [cytosol] -> calcium(2+) [cytosol] + H+ [extracellular space]
   MetaNetX MNXR1036

15. L-cysteinylglycine transport via ABC system
   L-cysteinylglycine [extracellular space] + ATP [cytosol] + H2O [cytosol] -> ADP [cytosol] + L-cysteinylglycine [cytosol] + H+ [cytosol] + phosphate [cytosol]
   Genes: RBATCC27255_RS04485
   MetaNetX MNXR1130

16. CO2 Transporter via Diffusion
   CO2 [extracellular space] <-> CO2 [cytosol]
   MetaNetX MNXR96810

17. L-cysteine reversible transport via proton symport
   L-cysteine [extracellular space] + H+ [extracellular space] <-> L-cysteine [cytosol] + H+ [cytosol]

18. M-diaminopimelic acid ABC transport
   meso-2,6-Diaminoheptanedioate [extracellular space] + ATP [cytosol] + H2O [cytosol] -> meso-2,6-Diaminoheptanedioate [cytosol] + ADP [cytosol] + H+ [cytosol] + phosphate [cytosol]
   MetaNetX MNXR1433

19. Dextrin uptake via ABC transporter
   Dextrin [extracellular space] + ATP [cytosol] + H2O [cytosol] -> ADP [cytosol] + Dextrin [cytosol] + H+ [cytosol] + phosphate [cytosol]

20. ethanol reversible transport via proton symport
   Ethanol [extracellular space] + H+ [extracellular space] <-> Ethanol [cytosol] + H+ [cytosol]

21. formate transport in via proton symport
   Formate [extracellular space] + H+ [extracellular space] <-> Formate [cytosol] + H+ [cytosol]
   Genes: RBATCC27255_RS02580
   MetaNetX MNXR2278

22. fumarate irreversible transport via symport
   Fumarate [extracellular space] + H+ [extracellular space] -> Fumarate [cytosol] + H+ [cytosol]

23. Glycyl-L-asparagine transport via ABC system
   ATP [cytosol] + Glycyl-L-asparagine [extracellular space] + H2O [cytosol] -> ADP [cytosol] + Glycyl-L-asparagine [cytosol] + H+ [cytosol] + phosphate [cytosol]
   Genes: RBATCC27255_RS04485
   MetaNetX MNXR66738

24. Glycyl-L-aspartate transport via ABC system
   ATP [cytosol] + Glycyl-L-aspartate [extracellular space] + H2O [cytosol] -> ADP [cytosol] + Glycyl-L-aspartate [cytosol] + H+ [cytosol] + phosphate [cytosol]
   Genes: RBATCC27255_RS04485
   MetaNetX MNXR66732

25. Glycyl-L-glutamine transport via ABC system
   ATP [cytosol] + Glycyl-L-glutamine [extracellular space] + H2O [cytosol] -> ADP [cytosol] + Glycyl-L-glutamine [cytosol] + H+ [cytosol] + phosphate [cytosol]
   Genes: RBATCC27255_RS04485
   MetaNetX MNXR66739

26. Glycyl-L-glutamate transport via ABC system
   ATP [cytosol] + Glycyl-L-glutamate [extracellular space] + H2O [cytosol] -> ADP [cytosol] + Glycyl-L-glutamate [cytosol] + H+ [cytosol] + phosphate [cytosol]
   Genes: RBATCC27255_RS04485
   MetaNetX MNXR66729

27. Transport of Glycylleucine by the Apical Pept1 Amino Acid Transporters
   Glycylleucine [extracellular space] + H+ [extracellular space] -> Glycylleucine [cytosol] + H+ [cytosol]
   Genes: RBATCC27255_RS04485
   MetaNetX MNXR100350

28. Hydrolysis of Glycylleucine, EC 3.4.11.2
   Glycylleucine + H2O <-> Glycine + L-leucine  (cytosol)
   Genes: RBATCC27255_RS01980 or RBATCC27255_RS00475 or RBATCC27255_RS08565
   MetaNetX MNXR100349

29. Hydrolysis of Prolylglycine, EC 3.4.13.18
   Glycylproline + H2O <-> L-proline + Glycine  (cytosol)
   Genes: RBATCC27255_RS00475 or RBATCC27255_RS01980 or RBATCC27255_RS08565
   MetaNetX MNXR100360

30. proline transporter
   Sodium [extracellular space] + L-proline [extracellular space] <-> Sodium [cytosol] + L-proline [cytosol]
   Genes: RBATCC27255_RS10055
   MetaNetX MNXR4455

31. Glycyl-L-methionine transport via ABC system
   ATP [cytosol] + Glycyl-L-methionine [extracellular space] + H2O [cytosol] -> ADP [cytosol] + Glycyl-L-methionine [cytosol] + H+ [cytosol] + phosphate [cytosol]
   Genes: RBATCC27255_RS04485
   MetaNetX MNXR66730

32. Glycyl-L-phenylalanine transport via ABC system
   ATP [cytosol] + Glycylphenylalanine [extracellular space] + H2O [cytosol] -> ADP [cytosol] + Glycylphenylalanine [cytosol] + H+ [cytosol] + phosphate [cytosol]
   Genes: RBATCC27255_RS04485
   MetaNetX MNXR29610

33. Glycyl-L-proline transport via ABC system
   ATP [cytosol] + Glycylproline [extracellular space] + H2O [cytosol] -> ADP [cytosol] + Glycylproline [cytosol] + H+ [cytosol] + phosphate [cytosol]
   Genes: RBATCC27255_RS04485
   MetaNetX MNXR27780

34. H2O Transport via Diffusion
   H2O [extracellular space] <-> H2O [cytosol]
   MetaNetX MNXR98641

35. Mercury (Hg+2) ABC transporter
   Hg2+ [cytosol] + ATP [cytosol] + H2O [cytosol] -> ADP [cytosol] + H+ [cytosol] + Hg2+ [extracellular space] + phosphate [cytosol]
   Genes: RBATCC27255_RS03660 or RBATCC27255_RS04600 or RBATCC27255_RS07275
   MetaNetX MNXR2956

36. Hypoxanthine Transport
   Hypoxanthine [extracellular space] <-> Hypoxanthine [cytosol]
   Genes: RBATCC27255_RS04655
   MetaNetX MNXR100749

37. L-Lactate Reversible Transport via Proton Symport
   H+ [extracellular space] + L-lactate [extracellular space] <-> H+ [cytosol] + L-lactate [cytosol]
   MetaNetX MNXR101277

38. Melibiose transport in via symport, reversible
   H+ [extracellular space] + Melibiose [extracellular space] <-> Melibiose [cytosol] + H+ [cytosol]
   Genes: RBATCC27255_RS05675
   MetaNetX MNXR3479

39. L-methionyl-L-alanine transport via ABC system
   ATP [cytosol] + H2O [cytosol] + L-methionyl-L-alanine [extracellular space] -> ADP [cytosol] + H+ [cytosol] + L-methionyl-L-alanine [cytosol] + phosphate [cytosol]
   Genes: RBATCC27255_RS04485
   MetaNetX MNXR79907

40. L-methionine reversible transport via proton symport
   H+ [extracellular space] + L-methionine [extracellular space] <-> H+ [cytosol] + L-methionine [cytosol]

41. Menaquinone secretion (menaquinone 7)
   Menaquinone 7 [extracellular space] -> Menaquinone 7 [cytosol]
   MetaNetX MNXR80882

42. Sodium Proton Antiporter (H:Na Is 1:1)
   Sodium [cytosol] + H+ [extracellular space] <-> H+ [cytosol] + Sodium [extracellular space]
   Genes: RBATCC27255_RS09760 or (unknown gene and RBATCC27255_RS09760)
   MetaNetX MNXR101803

43. Transport of Ammonium ion, EC 3.2.1.18
   Ammonium [extracellular space] <-> Ammonium [cytosol]
   MetaNetX MNXR82602

44. O2 transport in via diffusion
   O2 [extracellular space] -> O2 [cytosol]

45. Lead (Pb+2) ABC transporter
   Lead [cytosol] + ATP [cytosol] + H2O [cytosol] -> ADP [cytosol] + H+ [cytosol] + Lead [extracellular space] + phosphate [cytosol]
   Genes: RBATCC27255_RS03660 or RBATCC27255_RS04600 or RBATCC27255_RS07275
   MetaNetX MNXR94339

46. PIt7ir
   3 Sodium [extracellular space] + phosphate [extracellular space] -> 3 Sodium [cytosol] + phosphate [cytosol]
   Genes: RBATCC27255_RS03755

47. Pantothenate transport via ECF transporter
   ATP [cytosol] + H2O [cytosol] + (R)-Pantothenate [extracellular space] -> ADP [cytosol] + H+ [cytosol] + phosphate [cytosol] + (R)-Pantothenate [cytosol]

48. Pyridoxamine transport via ECF transporter
   ATP [cytosol] + H2O [cytosol] + Pyridoxamine [extracellular space] -> ADP [cytosol] + H+ [cytosol] + phosphate [cytosol] + Pyridoxamine [cytosol]

49. Pyridoxine transport via ECF transporter
   ATP [cytosol] + H2O [cytosol] + Pyridoxine [extracellular space] -> ADP [cytosol] + H+ [cytosol] + phosphate [cytosol] + Pyridoxine [cytosol]

50. Pyridoxal transport via ECF transporter
   ATP [cytosol] + H2O [cytosol] + Pyridoxal [extracellular space] -> ADP [cytosol] + H+ [cytosol] + phosphate [cytosol] + Pyridoxal [cytosol]

51. riboflavin transport in via proton symport reversible
   H+ [extracellular space] + Riboflavin [extracellular space] <-> H+ [cytosol] + Riboflavin [cytosol]
   Genes: RBATCC27255_RS07770
   MetaNetX MNXR4624

52. Siroheme transport via ABC system
   ATP [cytosol] + H2O [cytosol] + Siroheme [extracellular space] -> Siroheme [cytosol] + ADP [cytosol] + H+ [cytosol] + phosphate [cytosol]

53. succinate transport via proton symport
   H+ [extracellular space] + Succinate [extracellular space] <-> H+ [cytosol] + Succinate [cytosol]
   MetaNetX MNXR4949

54. Thymidine Transport in via Proton Symport Reversible
   H+ [extracellular space] + Thymidine [extracellular space] <-> Thymidine [cytosol] + H+ [cytosol]
   MetaNetX MNXR5042

55. Thiamine Transport in via Proton Antiport
   H+ [cytosol] + Thiamin [extracellular space] <-> Thiamin [cytosol] + H+ [extracellular space]
   MetaNetX MNXR104829

56. Thiosulfate transport in via proton symport
   H+ [extracellular space] + thiosulfate(2-) [extracellular space] <-> H+ [cytosol] + thiosulfate(2-) [cytosol]
   MetaNetX MNXR27862

57. uracil transport in via proton symport reversible
   H+ [extracellular space] + uracil [extracellular space] <-> H+ [cytosol] + uracil [cytosol]
   Genes: RBATCC27255_RS08935
   MetaNetX MNXR5294

58. Major Facilitator (Mfs) Tcdb:2.A.18.6.3
   L-glutamate [extracellular space] + Sodium [extracellular space] -> L-glutamate [cytosol] + Sodium [cytosol]
   Genes: RBATCC27255_RS04065

59. Major Facilitator(MFS) TCDB:2.A.1.14.6
   Chloride [extracellular space] <-> Chloride [cytosol]
   Genes: RBATCC27255_RS07675 or RBATCC27255_RS04080
   MetaNetX MNXR1218

60. Cob(1)alamin transport via ABC system, EC 3.6.3.33
   Cob(I)alamin [extracellular space] + ATP [cytosol] + H2O [cytosol] -> Cob(I)alamin [cytosol] + ADP [cytosol] + H+ [cytosol] + phosphate [cytosol]
   MetaNetX MNXR81871

61. Cobalamin secretion
   Cob(I)alamin [cytosol] -> Cob(I)alamin [extracellular space]

62. potassium transport via uniport reversible (facilitated diffusion)
   potassium [extracellular space] <-> potassium [cytosol]
   MetaNetX MNXR3189

63. potassium proton antiporter irreversible
   H+ [extracellular space] + potassium [cytosol] -> H+ [cytosol] + potassium [extracellular space]
   Genes: RBATCC27255_RS03575 or RBATCC27255_RS09615 or RBATCC27255_RS09610 or RBATCC27255_RS03570